One subsystem of iGC535_Benzene (abzuniga22/gem3), a genome-scale metabolic model of Nitrosomonas europaea: 8 reactions and 8 genes.

1. D-alanine-D-alanine ligase (reversible), EC 6.3.2.4
   2 D-Alanine + ATP <=> ADP + D-Alanyl-D-alanine + H+ + Phosphate  (cytosol)
   Genes: ALW85_RS05185

2. UDP-N-acetylmuramoyl-L-alanyl-D-glutamyl-meso-2,6-diaminopimeloyl-D-alanyl-D-alanine synthetase, EC 6.3.2.10
   D-Alanyl-D-alanine + ATP + UDP-N-acetylmuramoyl-L-alanyl-D-gamma-glutamyl-meso-2,6-diaminopimelate => ADP + H+ + Phosphate + UDP-N-acetylmuramoyl-L-alanyl-D-glutamyl-meso-2,6-diaminopimeloyl-D-alanyl-D-alanine  (cytosol)
   Genes: ALW85_RS05150

3. UDP-N-acetylglucosamine 1-carboxyvinyltransferase, EC 2.5.1.7
   Phosphoenolpyruvate + UDP-N-acetyl-D-glucosamine => Phosphate + UDP-N-acetyl-3-O-(1-carboxyvinyl)-D-glucosamine  (cytosol)
   Genes: ALW85_RS09650

4. UDP-N-acetylenolpyruvoylglucosamine reductase, EC 1.3.1.98
   H+ + NADPH + UDP-N-acetyl-3-O-(1-carboxyvinyl)-D-glucosamine => NADP+ + UDP-N-acetylmuramate  (cytosol)
   Genes: ALW85_RS05180

5. UDP-N-acetylmuramoyl-L-alanine synthetase, EC 6.3.2.8
   L-Alanine + ATP + UDP-N-acetylmuramate => ADP + H+ + Phosphate + UDP-N-acetylmuramoyl-L-alanine  (cytosol)
   Genes: ALW85_RS05175

6. UDP-N-acetylmuramoyl-L-alanyl-D-glutamate synthetase, EC 6.3.2.9
   ATP + D-Glutamate + UDP-N-acetylmuramoyl-L-alanine => ADP + H+ + Phosphate + UDP-N-acetylmuramoyl-L-alanyl-D-glutamate  (cytosol)
   Genes: ALW85_RS05160

7. UDP-N-acetylmuramoyl-L-alanyl-D-glutamyl-meso-2,6-diaminopimelate synthetase, EC 6.3.2.13
   Meso-2,6-Diaminoheptanedioate + ATP + UDP-N-acetylmuramoyl-L-alanyl-D-glutamate => ADP + H+ + Phosphate + UDP-N-acetylmuramoyl-L-alanyl-D-gamma-glutamyl-meso-2,6-diaminopimelate  (cytosol)
   Genes: ALW85_RS05145

8. Undecaprenyl-diphosphatase
   H2O + Undecaprenyl diphosphate => H+ + Phosphate + Undecaprenyl phosphate  (cytosol)
   Genes: ALW85_RS00215

Genes: ALW85_RS05185, ALW85_RS05145, ALW85_RS09650, ALW85_RS05160, ALW85_RS05175, ALW85_RS05180, ALW85_RS00215, ALW85_RS05150

Subsystem: Peptidoglycan Biosynthesis